L-citrulline biosynthesis in an organism or community that the file does not name
Subsystem of filtered-Reactions.tbl (DriesClose/Validation-PaRMMoSaHN), a genome-scale metabolic model of an organism or community that the file does not name. It holds 8 reactions and 7 genes.

1. L-Glutamine amidohydrolase, EC 3.5.1.38, 3.5.1.2
   H2O + L-Glutamine → NH3 + L-Glutamate  (cytosol)
   Genes: HFBJIN_07355 and HFBJIN_26040
   KEGG R00256; MetaNetX MNXR100030

2. ATP:L-glutamate 5-phosphotransferase, EC 2.7.2.11
   ATP + L-Glutamate ⇌ ADP + L-Glutamyl 5-phosphate  (cytosol)
   Genes: HFBJIN_00170
   KEGG R00239; MetaNetX MNXR100277

3. L-glutamate-5-semialdehyde:NADP+ 5-oxidoreductase (phosphorylating), EC 1.2.1.41
   H+ + NADPH + L-Glutamyl 5-phosphate → Phosphate + NADP + L-Glutamate5-semialdehyde  (cytosol)
   Genes: HFBJIN_00175
   KEGG R03313; MetaNetX MNXR99896

4. L-Ornithine:2-oxo-acid aminotransferase, EC 2.6.1.13
   2-Oxoglutarate + Ornithine ⇌ L-Glutamate + L-Glutamate5-semialdehyde  (cytosol)
   Genes: HFBJIN_25260
   KEGG R00667; MetaNetX MNXR102220

5. L-ornithine:2-oxoglutarate aminotransferase, EC 2.6.1.13
   2-Oxoglutarate + Ornithine → H2O + H+ + L-Glutamate + 3,4-Dihydro-2H-Pyrrole-2-carboxylate  (cytosol)
   Genes: HFBJIN_25260
   KEGG R00668; MetaNetX MNXR106635

6. Carbamoyl-phosphate:L-ornithine carbamoyltransferase, EC 2.1.3.3
   Carbamoylphosphate + Ornithine → Phosphate + H+ + Citrulline  (cytosol)
   Genes: HFBJIN_12750 or HFBJIN_22990
   KEGG R01398; MetaNetX MNXR102137

7. D-Glutamine amidohydrolase, EC 3.5.1.38, 3.5.1.2
   H2O + D-Glutamine → NH3 + D-Glutamate  (cytosol)
   Genes: HFBJIN_07355 and HFBJIN_26040
   KEGG R01579; MetaNetX MNXR107063

8. (S)-4-Amino-5-oxopentanoate:NADP+ 5-oxidoreductase, EC 1.2.1.41
   NADPH + L-Glutamyl 1-phosphate → Phosphate + NADP + L-Glutamate1-semialdehyde  (cytosol)
   Genes: HFBJIN_00175

Genes: HFBJIN_00170, HFBJIN_07355, HFBJIN_26040, HFBJIN_25260, HFBJIN_12750, HFBJIN_22990, HFBJIN_00175